One subsystem of tarmodel2 (hongzhonglu/AlphaGEM), a genome-scale metabolic model of an organism or community that the file does not name: 472 reactions and 38 genes (part 1 of 4).

reaction | equation | compartment | EC | gene rule | PMID
ethanolamine kinase | ATP + ethanolamine => ADP + H+ + O-phosphoethanolamine | cytosol | 2.7.1.32, 2.7.1.82 | A0A1D8PK80 | 9506987
phosphoethanolamine cytidyltransferase | CTP + H+ + O-phosphoethanolamine => CDP-ethanolamine + diphosphate | cytosol | 2.7.7.14 | A0A1D8PG14 | -
glycerol-3-phosphate dehydrogenase (NAD) | dihydroxyacetone phosphate + H+ + NADH => glycerol 3-phosphate + NAD | cytosol | 1.1.1.8 | Q59XU9 or A0A1D8PQ07 or Q59W33 | 8196651
glycerophosphodiester phosphodiesterase (glycerophosphocholine) | H2O + sn-glycero-3-phosphocholine => choline + glycerol 3-phosphate + H+ | cytosol | 3.1.4.46 | A0A1D8PNZ7 | 16141200
choline kinase | ATP + choline => ADP + choline phosphate + H+ | cytosol | 2.7.1.32 | A0A1D8PK80 | 10329685
choline phosphate cytididyltransferase | choline phosphate + CTP + H+ => CDP-choline + diphosphate | cytosol | 2.7.7.15 | Q59SI6 | -
acyl dhap reductase (16:0), ER membrane | H+ + NADPH + acylglycerone phosphate (16:0) => NADP(+) + 1-acyl-sn-glycerol 3-phosphate (16:0) | erm | 1.1.1.101 | A0A1D8PK06 or A0A1D8PQ42 or A0A1D8PCJ0 or A0A1D8PJ12 | 22345606
acyl dhap reductase (16:1), ER membrane | H+ + NADPH + acylglycerone phosphate (16:1) => NADP(+) + 1-acyl-sn-glycerol 3-phosphate (16:1) | erm | 1.1.1.101 | A0A1D8PK06 or A0A1D8PQ42 or A0A1D8PCJ0 or A0A1D8PJ12 | 22345606
acyl dhap reductase (18:0), ER membrane | H+ + NADPH + acylglycerone phosphate (18:0) => NADP(+) + 1-acyl-sn-glycerol 3-phosphate (18:0) | erm | 1.1.1.101 | A0A1D8PK06 or A0A1D8PQ42 or A0A1D8PCJ0 or A0A1D8PJ12 | 22345606
acyl dhap reductase (18:1), ER membrane | H+ + NADPH + acylglycerone phosphate (18:1) => NADP(+) + 1-acyl-sn-glycerol 3-phosphate (18:1) | erm | 1.1.1.101 | A0A1D8PK06 or A0A1D8PQ42 or A0A1D8PCJ0 or A0A1D8PJ12 | 22345606
acyl dhap reductase (16:0), lipid particle | H+ + acylglycerone phosphate (16:0) + NADPH => 1-acyl-sn-glycerol 3-phosphate (16:0) + NADP(+) | lp | 1.1.1.101 | A0A1D8PK06 or A0A1D8PQ42 or A0A1D8PCJ0 or A0A1D8PJ12 | 22345606
acyl dhap reductase (16:1), lipid particle | H+ + acylglycerone phosphate (16:1) + NADPH => 1-acyl-sn-glycerol 3-phosphate (16:1) + NADP(+) | lp | 1.1.1.101 | A0A1D8PK06 or A0A1D8PQ42 or A0A1D8PCJ0 or A0A1D8PJ12 | 22345606
acyl dhap reductase (18:0), lipid particle | H+ + acylglycerone phosphate (18:0) + NADPH => 1-acyl-sn-glycerol 3-phosphate (18:0) + NADP(+) | lp | 1.1.1.101 | A0A1D8PK06 or A0A1D8PQ42 or A0A1D8PCJ0 or A0A1D8PJ12 | 22345606
acyl dhap reductase (18:1), lipid particle | H+ + acylglycerone phosphate (18:1) + NADPH => 1-acyl-sn-glycerol 3-phosphate (18:1) + NADP(+) | lp | 1.1.1.101 | A0A1D8PK06 or A0A1D8PQ42 or A0A1D8PCJ0 or A0A1D8PJ12 | 22345606
CDP-diacylglycerol synthase (1-16:0, 2-16:1), mitochondrial membrane | phosphatidate (1-16:0, 2-16:1) + CTP + H+ <=> diphosphate + CDP-diacylglycerol (1-16:0, 2-16:1) | mitochondrial membrane | 2.7.7.41 | A0A1D8PNV9 | 22345606
phosphatidylglycerolphosphate synthase (1-16:0, 2-16:1), mitochondrial membrane | CDP-diacylglycerol (1-16:0, 2-16:1) + glycerol 3-phosphate => CMP + 3-(3-sn-phosphatidyl)-sn-glycerol 1-phosphate (1-16:0, 2-16:1) | mitochondrial membrane | 2.7.8.5 | A0A1D8PQL5 | 22345606
PGP phosphatase (1-16:0, 2-16:1), mitochondrial membrane | 3-(3-sn-phosphatidyl)-sn-glycerol 1-phosphate (1-16:0, 2-16:1) + H2O => 2 H+ + phosphatidylglycerol (1-16:0, 2-16:1) + phosphate | mitochondrial membrane | 3.1.3.27 | A0A1D8PPL4 | 22345606
CL synthase (1-16:0, 2-16:1, 3-16:0, 4-16:1), mitochondrial membrane | CDP-diacylglycerol (1-16:0, 2-16:1) + phosphatidylglycerol (1-16:0, 2-16:1) => 2 H+ + CMP + cardiolipin (1-16:0, 2-16:1, 3-16:0, 4-16:1) | mitochondrial membrane | 2.7.8.41 | Q5AB72 | 22345606
CL (1-16:0, 2-16:1, 3-16:0, 4-16:1) phospholipase (1-position), mitochondrial membrane | H2O + cardiolipin (1-16:0, 2-16:1, 3-16:0, 4-16:1) => H+ + monolysocardiolipin (2-16:1, 3-16:0, 4-16:1) + palmitate | mitochondrial membrane | 3.5.1.- | A0A1D8PRJ0 or A0A1D8PPD3 | 22345606
MLCL (2-16:1, 3-16:0, 4-16:1):PC (1-16:0, 2-16:1) acyltransferase, mitochondrial membrane | monolysocardiolipin (2-16:1, 3-16:0, 4-16:1) + phosphatidylcholine (1-16:0, 2-16:1) <=> cardiolipin (1-16:1, 2-16:1, 3-16:0, 4-16:1) + 1-acylglycerophosphocholine (16:0) | mitochondrial membrane | 2.3.1.23 | A0A1D8PIG7 | 22345606
CL (1-16:1, 2-16:1, 3-16:0, 4-16:1) phospholipase (3-position), mitochondrial membrane | H2O + cardiolipin (1-16:1, 2-16:1, 3-16:0, 4-16:1) => H+ + palmitate + monolysocardiolipin (1-16:1, 2-16:1, 4-16:1) | mitochondrial membrane | 3.5.1.- | A0A1D8PRJ0 or A0A1D8PPD3 | 22345606
MLCL (1-16:1, 2-16:1, 4-16:1):PC (1-16:0, 2-16:1) acyltransferase, mitochondrial membrane | monolysocardiolipin (1-16:1, 2-16:1, 4-16:1) + phosphatidylcholine (1-16:0, 2-16:1) <=> cardiolipin (1-16:1, 2-16:1, 3-16:1, 4-16:1) + 1-acylglycerophosphocholine (16:0) | mitochondrial membrane | 2.3.1.23 | A0A1D8PIG7 | 22345606
MLCL (2-16:1, 3-16:1, 4-16:1):PC (1-16:0, 2-16:1) acyltransferase, mitochondrial membrane | monolysocardiolipin (2-16:1, 3-16:1, 4-16:1) + phosphatidylcholine (1-16:0, 2-16:1) <=> cardiolipin (1-16:1, 2-16:1, 3-16:1, 4-16:1) + 1-acylglycerophosphocholine (16:0) | mitochondrial membrane | 2.3.1.23 | A0A1D8PIG7 | 22345606
MLCL (2-16:1, 3-16:1, 4-16:1):PC (1-16:1, 2-16:1) acyltransferase, mitochondrial membrane | monolysocardiolipin (2-16:1, 3-16:1, 4-16:1) + phosphatidylcholine (1-16:1, 2-16:1) <=> cardiolipin (1-16:1, 2-16:1, 3-16:1, 4-16:1) + 1-acylglycerophosphocholine (16:1) | mitochondrial membrane | 2.3.1.23 | A0A1D8PIG7 | 22345606
MLCL (2-16:1, 3-16:1, 4-16:1):PC (1-18:0, 2-16:1) acyltransferase, mitochondrial membrane | monolysocardiolipin (2-16:1, 3-16:1, 4-16:1) + phosphatidylcholine (1-18:0, 2-16:1) <=> cardiolipin (1-16:1, 2-16:1, 3-16:1, 4-16:1) + 1-acylglycerophosphocholine (18:0) | mitochondrial membrane | 2.3.1.23 | A0A1D8PIG7 | 22345606
MLCL (2-16:1, 3-16:1, 4-16:1):PC (1-18:1, 2-16:1) acyltransferase, mitochondrial membrane | monolysocardiolipin (2-16:1, 3-16:1, 4-16:1) + phosphatidylcholine (1-18:1, 2-16:1) <=> cardiolipin (1-16:1, 2-16:1, 3-16:1, 4-16:1) + 1-acylglycerophosphocholine (18:1) | mitochondrial membrane | 2.3.1.23 | A0A1D8PIG7 | 22345606
MLCL (1-16:1, 2-16:1, 4-16:1):PC (1-16:1, 2-16:1) acyltransferase, mitochondrial membrane | monolysocardiolipin (1-16:1, 2-16:1, 4-16:1) + phosphatidylcholine (1-16:1, 2-16:1) <=> cardiolipin (1-16:1, 2-16:1, 3-16:1, 4-16:1) + 1-acylglycerophosphocholine (16:1) | mitochondrial membrane | 2.3.1.23 | A0A1D8PIG7 | 22345606
MLCL (1-16:1, 2-16:1, 4-16:1):PC (1-18:0, 2-16:1) acyltransferase, mitochondrial membrane | monolysocardiolipin (1-16:1, 2-16:1, 4-16:1) + phosphatidylcholine (1-18:0, 2-16:1) <=> cardiolipin (1-16:1, 2-16:1, 3-16:1, 4-16:1) + 1-acylglycerophosphocholine (18:0) | mitochondrial membrane | 2.3.1.23 | A0A1D8PIG7 | 22345606
MLCL (1-16:1, 2-16:1, 4-16:1):PC (1-18:1, 2-16:1) acyltransferase, mitochondrial membrane | monolysocardiolipin (1-16:1, 2-16:1, 4-16:1) + phosphatidylcholine (1-18:1, 2-16:1) <=> cardiolipin (1-16:1, 2-16:1, 3-16:1, 4-16:1) + 1-acylglycerophosphocholine (18:1) | mitochondrial membrane | 2.3.1.23 | A0A1D8PIG7 | 22345606
MLCL (2-16:1, 3-16:0, 4-16:1):PC (1-18:1, 2-16:1) acyltransferase, mitochondrial membrane | monolysocardiolipin (2-16:1, 3-16:0, 4-16:1) + phosphatidylcholine (1-18:1, 2-16:1) <=> cardiolipin (1-16:1, 2-16:1, 3-16:0, 4-16:1) + 1-acylglycerophosphocholine (18:1) | mitochondrial membrane | 2.3.1.23 | A0A1D8PIG7 | 22345606
MLCL (2-16:1, 3-16:0, 4-16:1):PC (1-16:1, 2-16:1) acyltransferase, mitochondrial membrane | monolysocardiolipin (2-16:1, 3-16:0, 4-16:1) + phosphatidylcholine (1-16:1, 2-16:1) <=> cardiolipin (1-16:1, 2-16:1, 3-16:0, 4-16:1) + 1-acylglycerophosphocholine (16:1) | mitochondrial membrane | 2.3.1.23 | A0A1D8PIG7 | 22345606
MLCL (2-16:1, 3-16:0, 4-16:1):PC (1-18:0, 2-16:1) acyltransferase, mitochondrial membrane | monolysocardiolipin (2-16:1, 3-16:0, 4-16:1) + phosphatidylcholine (1-18:0, 2-16:1) <=> cardiolipin (1-16:1, 2-16:1, 3-16:0, 4-16:1) + 1-acylglycerophosphocholine (18:0) | mitochondrial membrane | 2.3.1.23 | A0A1D8PIG7 | 22345606
MLCL (2-16:1, 3-16:0, 4-16:1):PC (1-18:0, 2-18:1) acyltransferase, mitochondrial membrane | monolysocardiolipin (2-16:1, 3-16:0, 4-16:1) + phosphatidylcholine (1-18:0, 2-18:1) <=> cardiolipin (1-18:1, 2-16:1, 3-16:0, 4-16:1) + 1-acylglycerophosphocholine (18:0) | mitochondrial membrane | 2.3.1.23 | A0A1D8PIG7 | 22345606
CL (1-18:1, 2-16:1, 3-16:0, 4-16:1) phospholipase (3-position), mitochondrial membrane | H2O + cardiolipin (1-18:1, 2-16:1, 3-16:0, 4-16:1) => H+ + palmitate + monolysocardiolipin (1-18:1, 2-16:1, 4-16:1) | mitochondrial membrane | 3.5.1.- | A0A1D8PRJ0 or A0A1D8PPD3 | 22345606
MLCL (1-18:1, 2-16:1, 4-16:1):PC (1-16:0, 2-16:1) acyltransferase, mitochondrial membrane | monolysocardiolipin (1-18:1, 2-16:1, 4-16:1) + phosphatidylcholine (1-16:0, 2-16:1) <=> cardiolipin (1-18:1, 2-16:1, 3-16:1, 4-16:1) + 1-acylglycerophosphocholine (16:0) | mitochondrial membrane | 2.3.1.23 | A0A1D8PIG7 | 22345606
MLCL (2-16:1, 3-16:1, 4-16:1):PC (1-16:0, 2-18:1) acyltransferase, mitochondrial membrane | monolysocardiolipin (2-16:1, 3-16:1, 4-16:1) + phosphatidylcholine (1-16:0, 2-18:1) <=> cardiolipin (1-18:1, 2-16:1, 3-16:1, 4-16:1) + 1-acylglycerophosphocholine (16:0) | mitochondrial membrane | 2.3.1.23 | A0A1D8PIG7 | 22345606
MLCL (2-16:1, 3-16:1, 4-16:1):PC (1-16:1, 2-18:1) acyltransferase, mitochondrial membrane | monolysocardiolipin (2-16:1, 3-16:1, 4-16:1) + phosphatidylcholine (1-16:1, 2-18:1) <=> cardiolipin (1-18:1, 2-16:1, 3-16:1, 4-16:1) + 1-acylglycerophosphocholine (16:1) | mitochondrial membrane | 2.3.1.23 | A0A1D8PIG7 | 22345606
MLCL (2-16:1, 3-16:1, 4-16:1):PC (1-18:0, 2-18:1) acyltransferase, mitochondrial membrane | monolysocardiolipin (2-16:1, 3-16:1, 4-16:1) + phosphatidylcholine (1-18:0, 2-18:1) <=> cardiolipin (1-18:1, 2-16:1, 3-16:1, 4-16:1) + 1-acylglycerophosphocholine (18:0) | mitochondrial membrane | 2.3.1.23 | A0A1D8PIG7 | 22345606
MLCL (2-16:1, 3-16:1, 4-16:1):PC (1-18:1, 2-18:1) acyltransferase, mitochondrial membrane | monolysocardiolipin (2-16:1, 3-16:1, 4-16:1) + phosphatidylcholine (1-18:1, 2-18:1) <=> cardiolipin (1-18:1, 2-16:1, 3-16:1, 4-16:1) + 1-acylglycerophosphocholine (18:1) | mitochondrial membrane | 2.3.1.23 | A0A1D8PIG7 | 22345606
MLCL (1-18:1, 2-16:1, 4-16:1):PC (1-16:1, 2-16:1) acyltransferase, mitochondrial membrane | monolysocardiolipin (1-18:1, 2-16:1, 4-16:1) + phosphatidylcholine (1-16:1, 2-16:1) <=> cardiolipin (1-18:1, 2-16:1, 3-16:1, 4-16:1) + 1-acylglycerophosphocholine (16:1) | mitochondrial membrane | 2.3.1.23 | A0A1D8PIG7 | 22345606
MLCL (1-18:1, 2-16:1, 4-16:1):PC (1-18:0, 2-16:1) acyltransferase, mitochondrial membrane | monolysocardiolipin (1-18:1, 2-16:1, 4-16:1) + phosphatidylcholine (1-18:0, 2-16:1) <=> cardiolipin (1-18:1, 2-16:1, 3-16:1, 4-16:1) + 1-acylglycerophosphocholine (18:0) | mitochondrial membrane | 2.3.1.23 | A0A1D8PIG7 | 22345606
MLCL (1-18:1, 2-16:1, 4-16:1):PC (1-18:1, 2-16:1) acyltransferase, mitochondrial membrane | monolysocardiolipin (1-18:1, 2-16:1, 4-16:1) + phosphatidylcholine (1-18:1, 2-16:1) <=> cardiolipin (1-18:1, 2-16:1, 3-16:1, 4-16:1) + 1-acylglycerophosphocholine (18:1) | mitochondrial membrane | 2.3.1.23 | A0A1D8PIG7 | 22345606
MLCL (2-16:1, 3-16:0, 4-16:1):PC (1-18:1, 2-18:1) acyltransferase, mitochondrial membrane | monolysocardiolipin (2-16:1, 3-16:0, 4-16:1) + phosphatidylcholine (1-18:1, 2-18:1) <=> cardiolipin (1-18:1, 2-16:1, 3-16:0, 4-16:1) + 1-acylglycerophosphocholine (18:1) | mitochondrial membrane | 2.3.1.23 | A0A1D8PIG7 | 22345606
MLCL (2-16:1, 3-16:0, 4-16:1):PC (1-16:0, 2-18:1) acyltransferase, mitochondrial membrane | monolysocardiolipin (2-16:1, 3-16:0, 4-16:1) + phosphatidylcholine (1-16:0, 2-18:1) <=> cardiolipin (1-18:1, 2-16:1, 3-16:0, 4-16:1) + 1-acylglycerophosphocholine (16:0) | mitochondrial membrane | 2.3.1.23 | A0A1D8PIG7 | 22345606
MLCL (2-16:1, 3-16:0, 4-16:1):PC (1-16:1, 2-18:1) acyltransferase, mitochondrial membrane | monolysocardiolipin (2-16:1, 3-16:0, 4-16:1) + phosphatidylcholine (1-16:1, 2-18:1) <=> cardiolipin (1-18:1, 2-16:1, 3-16:0, 4-16:1) + 1-acylglycerophosphocholine (16:1) | mitochondrial membrane | 2.3.1.23 | A0A1D8PIG7 | 22345606
MLCL (2-16:1, 3-18:0, 4-16:1):PC (1-16:1, 2-16:1) acyltransferase, mitochondrial membrane | monolysocardiolipin (2-16:1, 3-18:0, 4-16:1) + phosphatidylcholine (1-16:1, 2-16:1) <=> cardiolipin (1-16:1, 2-16:1, 3-18:0, 4-16:1) + 1-acylglycerophosphocholine (16:1) | mitochondrial membrane | 2.3.1.23 | A0A1D8PIG7 | 22345606
CL (1-16:1, 2-16:1, 3-18:0, 4-16:1) phospholipase (3-position), mitochondrial membrane | H2O + cardiolipin (1-16:1, 2-16:1, 3-18:0, 4-16:1) => H+ + stearate + monolysocardiolipin (1-16:1, 2-16:1, 4-16:1) | mitochondrial membrane | 3.5.1.- | A0A1D8PRJ0 or A0A1D8PPD3 | 22345606
MLCL (1-16:1, 2-16:1, 4-16:1):PC (1-16:0, 2-18:1) acyltransferase, mitochondrial membrane | monolysocardiolipin (1-16:1, 2-16:1, 4-16:1) + phosphatidylcholine (1-16:0, 2-18:1) <=> cardiolipin (1-16:1, 2-16:1, 3-18:1, 4-16:1) + 1-acylglycerophosphocholine (16:0) | mitochondrial membrane | 2.3.1.23 | A0A1D8PIG7 | 22345606
MLCL (2-16:1, 3-18:1, 4-16:1):PC (1-16:0, 2-16:1) acyltransferase, mitochondrial membrane | monolysocardiolipin (2-16:1, 3-18:1, 4-16:1) + phosphatidylcholine (1-16:0, 2-16:1) <=> cardiolipin (1-16:1, 2-16:1, 3-18:1, 4-16:1) + 1-acylglycerophosphocholine (16:0) | mitochondrial membrane | 2.3.1.23 | A0A1D8PIG7 | 22345606
MLCL (2-16:1, 3-18:1, 4-16:1):PC (1-16:1, 2-16:1) acyltransferase, mitochondrial membrane | monolysocardiolipin (2-16:1, 3-18:1, 4-16:1) + phosphatidylcholine (1-16:1, 2-16:1) <=> cardiolipin (1-16:1, 2-16:1, 3-18:1, 4-16:1) + 1-acylglycerophosphocholine (16:1) | mitochondrial membrane | 2.3.1.23 | A0A1D8PIG7 | 22345606
MLCL (2-16:1, 3-18:1, 4-16:1):PC (1-18:0, 2-16:1) acyltransferase, mitochondrial membrane | monolysocardiolipin (2-16:1, 3-18:1, 4-16:1) + phosphatidylcholine (1-18:0, 2-16:1) <=> cardiolipin (1-16:1, 2-16:1, 3-18:1, 4-16:1) + 1-acylglycerophosphocholine (18:0) | mitochondrial membrane | 2.3.1.23 | A0A1D8PIG7 | 22345606
MLCL (2-16:1, 3-18:1, 4-16:1):PC (1-18:1, 2-16:1) acyltransferase, mitochondrial membrane | monolysocardiolipin (2-16:1, 3-18:1, 4-16:1) + phosphatidylcholine (1-18:1, 2-16:1) <=> cardiolipin (1-16:1, 2-16:1, 3-18:1, 4-16:1) + 1-acylglycerophosphocholine (18:1) | mitochondrial membrane | 2.3.1.23 | A0A1D8PIG7 | 22345606
MLCL (1-16:1, 2-16:1, 4-16:1):PC (1-16:1, 2-18:1) acyltransferase, mitochondrial membrane | monolysocardiolipin (1-16:1, 2-16:1, 4-16:1) + phosphatidylcholine (1-16:1, 2-18:1) <=> cardiolipin (1-16:1, 2-16:1, 3-18:1, 4-16:1) + 1-acylglycerophosphocholine (16:1) | mitochondrial membrane | 2.3.1.23 | A0A1D8PIG7 | 22345606
MLCL (1-16:1, 2-16:1, 4-16:1):PC (1-18:0, 2-18:1) acyltransferase, mitochondrial membrane | monolysocardiolipin (1-16:1, 2-16:1, 4-16:1) + phosphatidylcholine (1-18:0, 2-18:1) <=> cardiolipin (1-16:1, 2-16:1, 3-18:1, 4-16:1) + 1-acylglycerophosphocholine (18:0) | mitochondrial membrane | 2.3.1.23 | A0A1D8PIG7 | 22345606
MLCL (1-16:1, 2-16:1, 4-16:1):PC (1-18:1, 2-18:1) acyltransferase, mitochondrial membrane | monolysocardiolipin (1-16:1, 2-16:1, 4-16:1) + phosphatidylcholine (1-18:1, 2-18:1) <=> cardiolipin (1-16:1, 2-16:1, 3-18:1, 4-16:1) + 1-acylglycerophosphocholine (18:1) | mitochondrial membrane | 2.3.1.23 | A0A1D8PIG7 | 22345606
MLCL (2-16:1, 3-18:0, 4-16:1):PC (1-18:1, 2-16:1) acyltransferase, mitochondrial membrane | monolysocardiolipin (2-16:1, 3-18:0, 4-16:1) + phosphatidylcholine (1-18:1, 2-16:1) <=> cardiolipin (1-16:1, 2-16:1, 3-18:0, 4-16:1) + 1-acylglycerophosphocholine (18:1) | mitochondrial membrane | 2.3.1.23 | A0A1D8PIG7 | 22345606
MLCL (2-16:1, 3-18:0, 4-16:1):PC (1-16:0, 2-16:1) acyltransferase, mitochondrial membrane | monolysocardiolipin (2-16:1, 3-18:0, 4-16:1) + phosphatidylcholine (1-16:0, 2-16:1) <=> cardiolipin (1-16:1, 2-16:1, 3-18:0, 4-16:1) + 1-acylglycerophosphocholine (16:0) | mitochondrial membrane | 2.3.1.23 | A0A1D8PIG7 | 22345606
MLCL (2-16:1, 3-18:0, 4-16:1):PC (1-18:0, 2-16:1) acyltransferase, mitochondrial membrane | monolysocardiolipin (2-16:1, 3-18:0, 4-16:1) + phosphatidylcholine (1-18:0, 2-16:1) <=> cardiolipin (1-16:1, 2-16:1, 3-18:0, 4-16:1) + 1-acylglycerophosphocholine (18:0) | mitochondrial membrane | 2.3.1.23 | A0A1D8PIG7 | 22345606
MLCL (2-16:1, 3-18:0, 4-16:1):PC (1-18:0, 2-18:1) acyltransferase, mitochondrial membrane | monolysocardiolipin (2-16:1, 3-18:0, 4-16:1) + phosphatidylcholine (1-18:0, 2-18:1) <=> cardiolipin (1-18:1, 2-16:1, 3-18:0, 4-16:1) + 1-acylglycerophosphocholine (18:0) | mitochondrial membrane | 2.3.1.23 | A0A1D8PIG7 | 22345606
CL (1-18:1, 2-16:1, 3-18:0, 4-16:1) phospholipase (3-position), mitochondrial membrane | H2O + cardiolipin (1-18:1, 2-16:1, 3-18:0, 4-16:1) => H+ + stearate + monolysocardiolipin (1-18:1, 2-16:1, 4-16:1) | mitochondrial membrane | 3.5.1.- | A0A1D8PRJ0 or A0A1D8PPD3 | 22345606
MLCL (1-18:1, 2-16:1, 4-16:1):PC (1-16:0, 2-18:1) acyltransferase, mitochondrial membrane | monolysocardiolipin (1-18:1, 2-16:1, 4-16:1) + phosphatidylcholine (1-16:0, 2-18:1) <=> cardiolipin (1-18:1, 2-16:1, 3-18:1, 4-16:1) + 1-acylglycerophosphocholine (16:0) | mitochondrial membrane | 2.3.1.23 | A0A1D8PIG7 | 22345606
MLCL (2-16:1, 3-18:1, 4-16:1):PC (1-16:0, 2-18:1) acyltransferase, mitochondrial membrane | monolysocardiolipin (2-16:1, 3-18:1, 4-16:1) + phosphatidylcholine (1-16:0, 2-18:1) <=> cardiolipin (1-18:1, 2-16:1, 3-18:1, 4-16:1) + 1-acylglycerophosphocholine (16:0) | mitochondrial membrane | 2.3.1.23 | A0A1D8PIG7 | 22345606
MLCL (2-16:1, 3-18:1, 4-16:1):PC (1-16:1, 2-18:1) acyltransferase, mitochondrial membrane | monolysocardiolipin (2-16:1, 3-18:1, 4-16:1) + phosphatidylcholine (1-16:1, 2-18:1) <=> cardiolipin (1-18:1, 2-16:1, 3-18:1, 4-16:1) + 1-acylglycerophosphocholine (16:1) | mitochondrial membrane | 2.3.1.23 | A0A1D8PIG7 | 22345606
MLCL (2-16:1, 3-18:1, 4-16:1):PC (1-18:0, 2-18:1) acyltransferase, mitochondrial membrane | monolysocardiolipin (2-16:1, 3-18:1, 4-16:1) + phosphatidylcholine (1-18:0, 2-18:1) <=> cardiolipin (1-18:1, 2-16:1, 3-18:1, 4-16:1) + 1-acylglycerophosphocholine (18:0) | mitochondrial membrane | 2.3.1.23 | A0A1D8PIG7 | 22345606
MLCL (2-16:1, 3-18:1, 4-16:1):PC (1-18:1, 2-18:1) acyltransferase, mitochondrial membrane | monolysocardiolipin (2-16:1, 3-18:1, 4-16:1) + phosphatidylcholine (1-18:1, 2-18:1) <=> cardiolipin (1-18:1, 2-16:1, 3-18:1, 4-16:1) + 1-acylglycerophosphocholine (18:1) | mitochondrial membrane | 2.3.1.23 | A0A1D8PIG7 | 22345606
MLCL (1-18:1, 2-16:1, 4-16:1):PC (1-16:1, 2-18:1) acyltransferase, mitochondrial membrane | monolysocardiolipin (1-18:1, 2-16:1, 4-16:1) + phosphatidylcholine (1-16:1, 2-18:1) <=> cardiolipin (1-18:1, 2-16:1, 3-18:1, 4-16:1) + 1-acylglycerophosphocholine (16:1) | mitochondrial membrane | 2.3.1.23 | A0A1D8PIG7 | 22345606
MLCL (1-18:1, 2-16:1, 4-16:1):PC (1-18:0, 2-18:1) acyltransferase, mitochondrial membrane | monolysocardiolipin (1-18:1, 2-16:1, 4-16:1) + phosphatidylcholine (1-18:0, 2-18:1) <=> cardiolipin (1-18:1, 2-16:1, 3-18:1, 4-16:1) + 1-acylglycerophosphocholine (18:0) | mitochondrial membrane | 2.3.1.23 | A0A1D8PIG7 | 22345606
MLCL (1-18:1, 2-16:1, 4-16:1):PC (1-18:1, 2-18:1) acyltransferase, mitochondrial membrane | monolysocardiolipin (1-18:1, 2-16:1, 4-16:1) + phosphatidylcholine (1-18:1, 2-18:1) <=> cardiolipin (1-18:1, 2-16:1, 3-18:1, 4-16:1) + 1-acylglycerophosphocholine (18:1) | mitochondrial membrane | 2.3.1.23 | A0A1D8PIG7 | 22345606
MLCL (2-16:1, 3-18:0, 4-16:1):PC (1-18:1, 2-18:1) acyltransferase, mitochondrial membrane | monolysocardiolipin (2-16:1, 3-18:0, 4-16:1) + phosphatidylcholine (1-18:1, 2-18:1) <=> cardiolipin (1-18:1, 2-16:1, 3-18:0, 4-16:1) + 1-acylglycerophosphocholine (18:1) | mitochondrial membrane | 2.3.1.23 | A0A1D8PIG7 | 22345606
MLCL (2-16:1, 3-18:0, 4-16:1):PC (1-16:0, 2-18:1) acyltransferase, mitochondrial membrane | monolysocardiolipin (2-16:1, 3-18:0, 4-16:1) + phosphatidylcholine (1-16:0, 2-18:1) <=> cardiolipin (1-18:1, 2-16:1, 3-18:0, 4-16:1) + 1-acylglycerophosphocholine (16:0) | mitochondrial membrane | 2.3.1.23 | A0A1D8PIG7 | 22345606
MLCL (2-16:1, 3-18:0, 4-16:1):PC (1-16:1, 2-18:1) acyltransferase, mitochondrial membrane | monolysocardiolipin (2-16:1, 3-18:0, 4-16:1) + phosphatidylcholine (1-16:1, 2-18:1) <=> cardiolipin (1-18:1, 2-16:1, 3-18:0, 4-16:1) + 1-acylglycerophosphocholine (16:1) | mitochondrial membrane | 2.3.1.23 | A0A1D8PIG7 | 22345606
MLCL (2-16:1, 3-16:0, 4-18:1):PC (1-16:1, 2-16:1) acyltransferase, mitochondrial membrane | monolysocardiolipin (2-16:1, 3-16:0, 4-18:1) + phosphatidylcholine (1-16:1, 2-16:1) <=> cardiolipin (1-16:1, 2-16:1, 3-16:0, 4-18:1) + 1-acylglycerophosphocholine (16:1) | mitochondrial membrane | 2.3.1.23 | A0A1D8PIG7 | 22345606
CL (1-16:1, 2-16:1, 3-16:0, 4-18:1) phospholipase (3-position), mitochondrial membrane | H2O + cardiolipin (1-16:1, 2-16:1, 3-16:0, 4-18:1) => H+ + palmitate + monolysocardiolipin (1-16:1, 2-16:1, 4-18:1) | mitochondrial membrane | 3.5.1.- | A0A1D8PRJ0 or A0A1D8PPD3 | 22345606
MLCL (1-16:1, 2-16:1, 4-18:1):PC (1-16:0, 2-16:1) acyltransferase, mitochondrial membrane | monolysocardiolipin (1-16:1, 2-16:1, 4-18:1) + phosphatidylcholine (1-16:0, 2-16:1) <=> cardiolipin (1-16:1, 2-16:1, 3-16:1, 4-18:1) + 1-acylglycerophosphocholine (16:0) | mitochondrial membrane | 2.3.1.23 | A0A1D8PIG7 | 22345606
MLCL (2-16:1, 3-16:1, 4-18:1):PC (1-16:0, 2-16:1) acyltransferase, mitochondrial membrane | monolysocardiolipin (2-16:1, 3-16:1, 4-18:1) + phosphatidylcholine (1-16:0, 2-16:1) <=> cardiolipin (1-16:1, 2-16:1, 3-16:1, 4-18:1) + 1-acylglycerophosphocholine (16:0) | mitochondrial membrane | 2.3.1.23 | A0A1D8PIG7 | 22345606
MLCL (2-16:1, 3-16:1, 4-18:1):PC (1-16:1, 2-16:1) acyltransferase, mitochondrial membrane | monolysocardiolipin (2-16:1, 3-16:1, 4-18:1) + phosphatidylcholine (1-16:1, 2-16:1) <=> cardiolipin (1-16:1, 2-16:1, 3-16:1, 4-18:1) + 1-acylglycerophosphocholine (16:1) | mitochondrial membrane | 2.3.1.23 | A0A1D8PIG7 | 22345606
MLCL (2-16:1, 3-16:1, 4-18:1):PC (1-18:0, 2-16:1) acyltransferase, mitochondrial membrane | monolysocardiolipin (2-16:1, 3-16:1, 4-18:1) + phosphatidylcholine (1-18:0, 2-16:1) <=> cardiolipin (1-16:1, 2-16:1, 3-16:1, 4-18:1) + 1-acylglycerophosphocholine (18:0) | mitochondrial membrane | 2.3.1.23 | A0A1D8PIG7 | 22345606
MLCL (2-16:1, 3-16:1, 4-18:1):PC (1-18:1, 2-16:1) acyltransferase, mitochondrial membrane | monolysocardiolipin (2-16:1, 3-16:1, 4-18:1) + phosphatidylcholine (1-18:1, 2-16:1) <=> cardiolipin (1-16:1, 2-16:1, 3-16:1, 4-18:1) + 1-acylglycerophosphocholine (18:1) | mitochondrial membrane | 2.3.1.23 | A0A1D8PIG7 | 22345606
MLCL (1-16:1, 2-16:1, 4-18:1):PC (1-16:1, 2-16:1) acyltransferase, mitochondrial membrane | monolysocardiolipin (1-16:1, 2-16:1, 4-18:1) + phosphatidylcholine (1-16:1, 2-16:1) <=> cardiolipin (1-16:1, 2-16:1, 3-16:1, 4-18:1) + 1-acylglycerophosphocholine (16:1) | mitochondrial membrane | 2.3.1.23 | A0A1D8PIG7 | 22345606
MLCL (1-16:1, 2-16:1, 4-18:1):PC (1-18:0, 2-16:1) acyltransferase, mitochondrial membrane | monolysocardiolipin (1-16:1, 2-16:1, 4-18:1) + phosphatidylcholine (1-18:0, 2-16:1) <=> cardiolipin (1-16:1, 2-16:1, 3-16:1, 4-18:1) + 1-acylglycerophosphocholine (18:0) | mitochondrial membrane | 2.3.1.23 | A0A1D8PIG7 | 22345606
MLCL (1-16:1, 2-16:1, 4-18:1):PC (1-18:1, 2-16:1) acyltransferase, mitochondrial membrane | monolysocardiolipin (1-16:1, 2-16:1, 4-18:1) + phosphatidylcholine (1-18:1, 2-16:1) <=> cardiolipin (1-16:1, 2-16:1, 3-16:1, 4-18:1) + 1-acylglycerophosphocholine (18:1) | mitochondrial membrane | 2.3.1.23 | A0A1D8PIG7 | 22345606
MLCL (2-16:1, 3-16:0, 4-18:1):PC (1-18:1, 2-16:1) acyltransferase, mitochondrial membrane | monolysocardiolipin (2-16:1, 3-16:0, 4-18:1) + phosphatidylcholine (1-18:1, 2-16:1) <=> cardiolipin (1-16:1, 2-16:1, 3-16:0, 4-18:1) + 1-acylglycerophosphocholine (18:1) | mitochondrial membrane | 2.3.1.23 | A0A1D8PIG7 | 22345606
MLCL (2-16:1, 3-16:0, 4-18:1):PC (1-16:0, 2-16:1) acyltransferase, mitochondrial membrane | monolysocardiolipin (2-16:1, 3-16:0, 4-18:1) + phosphatidylcholine (1-16:0, 2-16:1) <=> cardiolipin (1-16:1, 2-16:1, 3-16:0, 4-18:1) + 1-acylglycerophosphocholine (16:0) | mitochondrial membrane | 2.3.1.23 | A0A1D8PIG7 | 22345606
MLCL (2-16:1, 3-16:0, 4-18:1):PC (1-18:0, 2-16:1) acyltransferase, mitochondrial membrane | monolysocardiolipin (2-16:1, 3-16:0, 4-18:1) + phosphatidylcholine (1-18:0, 2-16:1) <=> cardiolipin (1-16:1, 2-16:1, 3-16:0, 4-18:1) + 1-acylglycerophosphocholine (18:0) | mitochondrial membrane | 2.3.1.23 | A0A1D8PIG7 | 22345606
MLCL (2-16:1, 3-16:0, 4-18:1):PC (1-18:0, 2-18:1) acyltransferase, mitochondrial membrane | monolysocardiolipin (2-16:1, 3-16:0, 4-18:1) + phosphatidylcholine (1-18:0, 2-18:1) <=> cardiolipin (1-18:1, 2-16:1, 3-16:0, 4-18:1) + 1-acylglycerophosphocholine (18:0) | mitochondrial membrane | 2.3.1.23 | A0A1D8PIG7 | 22345606
CL (1-18:1, 2-16:1, 3-16:0, 4-18:1) phospholipase (3-position), mitochondrial membrane | H2O + cardiolipin (1-18:1, 2-16:1, 3-16:0, 4-18:1) => H+ + palmitate + monolysocardiolipin (1-18:1, 2-16:1, 4-18:1) | mitochondrial membrane | 3.5.1.- | A0A1D8PRJ0 or A0A1D8PPD3 | 22345606
MLCL (1-18:1, 2-16:1, 4-18:1):PC (1-16:0, 2-16:1) acyltransferase, mitochondrial membrane | monolysocardiolipin (1-18:1, 2-16:1, 4-18:1) + phosphatidylcholine (1-16:0, 2-16:1) <=> cardiolipin (1-18:1, 2-16:1, 3-16:1, 4-18:1) + 1-acylglycerophosphocholine (16:0) | mitochondrial membrane | 2.3.1.23 | A0A1D8PIG7 | 22345606
MLCL (2-16:1, 3-16:1, 4-18:1):PC (1-16:0, 2-18:1) acyltransferase, mitochondrial membrane | monolysocardiolipin (2-16:1, 3-16:1, 4-18:1) + phosphatidylcholine (1-16:0, 2-18:1) <=> cardiolipin (1-18:1, 2-16:1, 3-16:1, 4-18:1) + 1-acylglycerophosphocholine (16:0) | mitochondrial membrane | 2.3.1.23 | A0A1D8PIG7 | 22345606
MLCL (2-16:1, 3-16:1, 4-18:1):PC (1-16:1, 2-18:1) acyltransferase, mitochondrial membrane | monolysocardiolipin (2-16:1, 3-16:1, 4-18:1) + phosphatidylcholine (1-16:1, 2-18:1) <=> cardiolipin (1-18:1, 2-16:1, 3-16:1, 4-18:1) + 1-acylglycerophosphocholine (16:1) | mitochondrial membrane | 2.3.1.23 | A0A1D8PIG7 | 22345606
MLCL (2-16:1, 3-16:1, 4-18:1):PC (1-18:0, 2-18:1) acyltransferase, mitochondrial membrane | monolysocardiolipin (2-16:1, 3-16:1, 4-18:1) + phosphatidylcholine (1-18:0, 2-18:1) <=> cardiolipin (1-18:1, 2-16:1, 3-16:1, 4-18:1) + 1-acylglycerophosphocholine (18:0) | mitochondrial membrane | 2.3.1.23 | A0A1D8PIG7 | 22345606
MLCL (2-16:1, 3-16:1, 4-18:1):PC (1-18:1, 2-18:1) acyltransferase, mitochondrial membrane | monolysocardiolipin (2-16:1, 3-16:1, 4-18:1) + phosphatidylcholine (1-18:1, 2-18:1) <=> cardiolipin (1-18:1, 2-16:1, 3-16:1, 4-18:1) + 1-acylglycerophosphocholine (18:1) | mitochondrial membrane | 2.3.1.23 | A0A1D8PIG7 | 22345606
MLCL (1-18:1, 2-16:1, 4-18:1):PC (1-16:1, 2-16:1) acyltransferase, mitochondrial membrane | monolysocardiolipin (1-18:1, 2-16:1, 4-18:1) + phosphatidylcholine (1-16:1, 2-16:1) <=> cardiolipin (1-18:1, 2-16:1, 3-16:1, 4-18:1) + 1-acylglycerophosphocholine (16:1) | mitochondrial membrane | 2.3.1.23 | A0A1D8PIG7 | 22345606
MLCL (1-18:1, 2-16:1, 4-18:1):PC (1-18:0, 2-16:1) acyltransferase, mitochondrial membrane | monolysocardiolipin (1-18:1, 2-16:1, 4-18:1) + phosphatidylcholine (1-18:0, 2-16:1) <=> cardiolipin (1-18:1, 2-16:1, 3-16:1, 4-18:1) + 1-acylglycerophosphocholine (18:0) | mitochondrial membrane | 2.3.1.23 | A0A1D8PIG7 | 22345606
MLCL (1-18:1, 2-16:1, 4-18:1):PC (1-18:1, 2-16:1) acyltransferase, mitochondrial membrane | monolysocardiolipin (1-18:1, 2-16:1, 4-18:1) + phosphatidylcholine (1-18:1, 2-16:1) <=> cardiolipin (1-18:1, 2-16:1, 3-16:1, 4-18:1) + 1-acylglycerophosphocholine (18:1) | mitochondrial membrane | 2.3.1.23 | A0A1D8PIG7 | 22345606
MLCL (2-16:1, 3-16:0, 4-18:1):PC (1-18:1, 2-18:1) acyltransferase, mitochondrial membrane | monolysocardiolipin (2-16:1, 3-16:0, 4-18:1) + phosphatidylcholine (1-18:1, 2-18:1) <=> cardiolipin (1-18:1, 2-16:1, 3-16:0, 4-18:1) + 1-acylglycerophosphocholine (18:1) | mitochondrial membrane | 2.3.1.23 | A0A1D8PIG7 | 22345606
MLCL (2-16:1, 3-16:0, 4-18:1):PC (1-16:0, 2-18:1) acyltransferase, mitochondrial membrane | monolysocardiolipin (2-16:1, 3-16:0, 4-18:1) + phosphatidylcholine (1-16:0, 2-18:1) <=> cardiolipin (1-18:1, 2-16:1, 3-16:0, 4-18:1) + 1-acylglycerophosphocholine (16:0) | mitochondrial membrane | 2.3.1.23 | A0A1D8PIG7 | 22345606
MLCL (2-16:1, 3-16:0, 4-18:1):PC (1-16:1, 2-18:1) acyltransferase, mitochondrial membrane | monolysocardiolipin (2-16:1, 3-16:0, 4-18:1) + phosphatidylcholine (1-16:1, 2-18:1) <=> cardiolipin (1-18:1, 2-16:1, 3-16:0, 4-18:1) + 1-acylglycerophosphocholine (16:1) | mitochondrial membrane | 2.3.1.23 | A0A1D8PIG7 | 22345606
MLCL (2-18:1, 3-16:0, 4-16:1):PC (1-16:1, 2-16:1) acyltransferase, mitochondrial membrane | monolysocardiolipin (2-18:1, 3-16:0, 4-16:1) + phosphatidylcholine (1-16:1, 2-16:1) <=> cardiolipin (1-16:1, 2-18:1, 3-16:0, 4-16:1) + 1-acylglycerophosphocholine (16:1) | mitochondrial membrane | 2.3.1.23 | A0A1D8PIG7 | 22345606
CL (1-16:1, 2-18:1, 3-16:0, 4-16:1) phospholipase (3-position), mitochondrial membrane | H2O + cardiolipin (1-16:1, 2-18:1, 3-16:0, 4-16:1) => H+ + palmitate + monolysocardiolipin (1-16:1, 2-18:1, 4-16:1) | mitochondrial membrane | 3.5.1.- | A0A1D8PRJ0 or A0A1D8PPD3 | 22345606
MLCL (1-16:1, 2-18:1, 4-16:1):PC (1-16:0, 2-16:1) acyltransferase, mitochondrial membrane | monolysocardiolipin (1-16:1, 2-18:1, 4-16:1) + phosphatidylcholine (1-16:0, 2-16:1) <=> cardiolipin (1-16:1, 2-18:1, 3-16:1, 4-16:1) + 1-acylglycerophosphocholine (16:0) | mitochondrial membrane | 2.3.1.23 | A0A1D8PIG7 | 22345606
MLCL (2-18:1, 3-16:1, 4-16:1):PC (1-16:0, 2-16:1) acyltransferase, mitochondrial membrane | monolysocardiolipin (2-18:1, 3-16:1, 4-16:1) + phosphatidylcholine (1-16:0, 2-16:1) <=> cardiolipin (1-16:1, 2-18:1, 3-16:1, 4-16:1) + 1-acylglycerophosphocholine (16:0) | mitochondrial membrane | 2.3.1.23 | A0A1D8PIG7 | 22345606
MLCL (2-18:1, 3-16:1, 4-16:1):PC (1-16:1, 2-16:1) acyltransferase, mitochondrial membrane | monolysocardiolipin (2-18:1, 3-16:1, 4-16:1) + phosphatidylcholine (1-16:1, 2-16:1) <=> cardiolipin (1-16:1, 2-18:1, 3-16:1, 4-16:1) + 1-acylglycerophosphocholine (16:1) | mitochondrial membrane | 2.3.1.23 | A0A1D8PIG7 | 22345606
MLCL (2-18:1, 3-16:1, 4-16:1):PC (1-18:0, 2-16:1) acyltransferase, mitochondrial membrane | monolysocardiolipin (2-18:1, 3-16:1, 4-16:1) + phosphatidylcholine (1-18:0, 2-16:1) <=> cardiolipin (1-16:1, 2-18:1, 3-16:1, 4-16:1) + 1-acylglycerophosphocholine (18:0) | mitochondrial membrane | 2.3.1.23 | A0A1D8PIG7 | 22345606
MLCL (2-18:1, 3-16:1, 4-16:1):PC (1-18:1, 2-16:1) acyltransferase, mitochondrial membrane | monolysocardiolipin (2-18:1, 3-16:1, 4-16:1) + phosphatidylcholine (1-18:1, 2-16:1) <=> cardiolipin (1-16:1, 2-18:1, 3-16:1, 4-16:1) + 1-acylglycerophosphocholine (18:1) | mitochondrial membrane | 2.3.1.23 | A0A1D8PIG7 | 22345606
MLCL (1-16:1, 2-18:1, 4-16:1):PC (1-16:1, 2-16:1) acyltransferase, mitochondrial membrane | monolysocardiolipin (1-16:1, 2-18:1, 4-16:1) + phosphatidylcholine (1-16:1, 2-16:1) <=> cardiolipin (1-16:1, 2-18:1, 3-16:1, 4-16:1) + 1-acylglycerophosphocholine (16:1) | mitochondrial membrane | 2.3.1.23 | A0A1D8PIG7 | 22345606
MLCL (1-16:1, 2-18:1, 4-16:1):PC (1-18:0, 2-16:1) acyltransferase, mitochondrial membrane | monolysocardiolipin (1-16:1, 2-18:1, 4-16:1) + phosphatidylcholine (1-18:0, 2-16:1) <=> cardiolipin (1-16:1, 2-18:1, 3-16:1, 4-16:1) + 1-acylglycerophosphocholine (18:0) | mitochondrial membrane | 2.3.1.23 | A0A1D8PIG7 | 22345606
MLCL (1-16:1, 2-18:1, 4-16:1):PC (1-18:1, 2-16:1) acyltransferase, mitochondrial membrane | monolysocardiolipin (1-16:1, 2-18:1, 4-16:1) + phosphatidylcholine (1-18:1, 2-16:1) <=> cardiolipin (1-16:1, 2-18:1, 3-16:1, 4-16:1) + 1-acylglycerophosphocholine (18:1) | mitochondrial membrane | 2.3.1.23 | A0A1D8PIG7 | 22345606

Subsystem: Glycerophospholipid metabolism